Biosynthesis of cofactors - Eggerthella lenta
KEGG pathway ele01240
Organism: Eggerthella lenta (Prokaryotes > Bacteria > Actinomycetota > Eggerthella)
Derived from the reference map by orthology, which does not show that the pathway is active here.
Class: Pathway map

Pyrimidine ribonucleotide biosynthesis, UMP => UDP/UTP,CDP/CTP (module M00052, complete in this genome)
1. UMP <=> UDP. ATP + UMP <=> ADP + UDP (R00158, EC 2.7.4.22). Catalysed by uridylate kinase: Elen_2473.
2. UDP <=> UTP. ATP + UDP <=> ADP + UTP (R00156, EC 2.7.4.6). Catalysed by nucleoside-diphosphate kinase: Elen_1252.
3. UTP => CTP. ATP + UTP + Ammonia <=> ADP + Orthophosphate + CTP (R00571, EC 6.3.4.2). Catalysed by CTP synthase: Elen_2106. Alternatively: ATP + UTP + L-Glutamine + H2O <=> ADP + Orthophosphate + CTP + L-Glutamate (R00573, EC 6.3.4.2). Catalysed by CTP synthase: Elen_2106.
4. CTP <=> CDP. ATP + CDP <=> ADP + CTP (R00570, EC 2.7.4.6). Catalysed by nucleoside-diphosphate kinase: Elen_1252.

Coenzyme A biosynthesis, pantothenate => CoA (module M00120, complete in this genome)
1. Pantothenate => D-4'-Phosphopantothenate. ATP + Pantothenate <=> ADP + D-4'-Phosphopantothenate (R03018, EC 2.7.1.33). Catalysed by type III pantothenate kinase: Elen_1724, Elen_2865.
2. D-4'-Phosphopantothenate => (R)-4'-Phosphopantothenoyl-L-cysteine. CTP + D-4'-Phosphopantothenate + L-Cysteine <=> CMP + Diphosphate + (R)-4'-Phosphopantothenoyl-L-cysteine (R04231, EC 6.3.2.5). Catalysed by phosphopantothenoylcysteine decarboxylase / phosphopantothenate---cysteine ligase: Elen_1562.
3. (R)-4'-Phosphopantothenoyl-L-cysteine => Pantetheine 4'-phosphate. (R)-4'-Phosphopantothenoyl-L-cysteine <=> Pantetheine 4'-phosphate + CO2 (R03269, EC 4.1.1.36). Catalysed by phosphopantothenoylcysteine decarboxylase / phosphopantothenate---cysteine ligase: Elen_1562.
4. Pantetheine 4'-phosphate => Dephospho-CoA. ATP + Pantetheine 4'-phosphate <=> Diphosphate + Dephospho-CoA (R03035, EC 2.7.7.3). Catalysed by pantetheine-phosphate adenylyltransferase: Elen_1356.
5. Dephospho-CoA => CoA. ATP + Dephospho-CoA <=> ADP + CoA (R00130, EC 2.7.1.24). Catalysed by dephospho-CoA kinase: Elen_2519.

Adenine ribonucleotide biosynthesis, IMP => ADP,ATP (module M00049, complete in this genome)
1. IMP => N6-(1,2-Dicarboxyethyl)-AMP. GTP + IMP + L-Aspartate <=> GDP + Orthophosphate + N6-(1,2-Dicarboxyethyl)-AMP (R01135, EC 6.3.4.4). Catalysed by adenylosuccinate synthase: Elen_0035.
2. N6-(1,2-Dicarboxyethyl)-AMP => AMP. N6-(1,2-Dicarboxyethyl)-AMP <=> Fumarate + AMP (R01083, EC 4.3.2.2). Catalysed by adenylosuccinate lyase: Elen_0256.
3. AMP => ADP. ATP + AMP <=> 2 ADP (R00127, EC 2.7.4.3). Catalysed by adenylate kinase: Elen_2157.
4. ADP => ATP. ATP + NDP <=> ADP + Nucleoside triphosphate (R00331, EC 2.7.4.6). Catalysed by nucleoside-diphosphate kinase: Elen_1252.

C1-unit interconversion, prokaryotes (module M00140, complete in this genome)
1. Tetrahydrofolate => 5,10-Methylenetetrahydrofolate. 5,10-Methylenetetrahydrofolate + Glycine + H2O <=> Tetrahydrofolate + L-Serine (R00945, EC 2.1.2.1). Catalysed by glycine hydroxymethyltransferase: Elen_1035.
2. 5,10-Methylenetetrahydrofolate <=> 5,10-Methenyltetrahydrofolate. 5,10-Methylenetetrahydrofolate + NADP+ <=> 5,10-Methenyltetrahydrofolate + NADPH (R01220, EC 1.5.1.5). Catalysed by methylenetetrahydrofolate dehydrogenase (NADP+) / methenyltetrahydrofolate cyclohydrolase: Elen_2861.
3. 5,10-Methenyltetrahydrofolate <=> 10-Formyltetrahydrofolate. 5,10-Methenyltetrahydrofolate + H2O <=> 10-Formyltetrahydrofolate + H+ (R01655, EC 3.5.4.9). Catalysed by methylenetetrahydrofolate dehydrogenase (NADP+) / methenyltetrahydrofolate cyclohydrolase: Elen_2861; methenyltetrahydrofolate cyclohydrolase: Elen_2862.
4. 10-Formyltetrahydrofolate => Tetrahydrofolate. Tetrahydrofolate + Formate + ATP <=> ADP + Orthophosphate + 10-Formyltetrahydrofolate (R00943, EC 6.3.4.3). Catalysed by formate--tetrahydrofolate ligase: Elen_2864.

Heme biosynthesis, archaea, siroheme => heme (module M00847, complete in this genome)
1. Siroheme => 12,18-Didecarboxysiroheme. Siroheme <=> 12,18-Didecarboxysiroheme + 2 CO2 (R12000, EC 4.1.1.111). Catalysed by siroheme decarboxylase: Elen_2066.
2. 12,18-Didecarboxysiroheme <=> Fe-coproporphyrin III (R12001). Catalysed by Fe-coproporphyrin III synthase: Elen_2068.
3. Fe-coproporphyrin III => Heme. Fe-coproporphyrin III + 2 S-Adenosyl-L-methionine <=> Heme + 2 CO2 + 2 5'-Deoxyadenosine + 2 L-Methionine (R12002, EC 1.3.98.6). Catalysed by AdoMet-dependent heme synthase: Elen_2079.

Menaquinone biosynthesis, chorismate (+ polyprenyl-PP) => menaquinol (module M00116, partly present)
1. Chorismate <=> Isochorismate (R01717, EC 5.4.4.2). Catalysed by menaquinone-specific isochorismate synthase: Elen_2977.
2. Isochorismate => 2-Succinyl-5-enolpyruvyl-6-hydroxy-3-cyclohexene-1-carboxylate. Isochorismate + 2-Oxoglutarate <=> 2-Succinyl-5-enolpyruvyl-6-hydroxy-3-cyclohexene-1-carboxylate + CO2 (R08165, EC 2.2.1.9). Catalysed by 2-succinyl-5-enolpyruvyl-6-hydroxy-3-cyclohexene-1-carboxylate synthase: Elen_2976.
3. 2-Succinyl-5-enolpyruvyl-6-hydroxy-3-cyclohexene-1-carboxylate => (1R,6R)-6-Hydroxy-2-succinylcyclohexa-2,4-diene-1-carboxylate. 2-Succinyl-5-enolpyruvyl-6-hydroxy-3-cyclohexene-1-carboxylate <=> (1R,6R)-6-Hydroxy-2-succinylcyclohexa-2,4-diene-1-carboxylate + Pyruvate (R08166, EC 4.2.99.20). Catalysed by 2-succinyl-6-hydroxy-2,4-cyclohexadiene-1-carboxylate synthase: Elen_2975.
4. (1R,6R)-6-Hydroxy-2-succinylcyclohexa-2,4-diene-1-carboxylate => 2-Succinylbenzoate. Reaction R04031. No gene is listed for this step.
5. 2-Succinylbenzoate => 2-Succinylbenzoyl-CoA. ATP + 2-Succinylbenzoate + CoA <=> AMP + Diphosphate + 2-Succinylbenzoyl-CoA (R04030, EC 6.2.1.26). Catalysed by o-succinylbenzoate---CoA ligase: Elen_2971.
6. 2-Succinylbenzoyl-CoA => 1,4-Dihydroxy-2-naphthoyl-CoA. 2-Succinylbenzoyl-CoA <=> 1,4-Dihydroxy-2-naphthoyl-CoA + H2O (R07263, EC 4.1.3.36). Catalysed by naphthoate synthase: Elen_2972.
7. 1,4-Dihydroxy-2-naphthoyl-CoA => 1,4-Dihydroxy-2-naphthoate. 1,4-Dihydroxy-2-naphthoyl-CoA + H2O <=> 1,4-Dihydroxy-2-naphthoate + CoA (R07262, EC 3.1.2.28). Catalysed by 1,4-dihydroxy-2-naphthoyl-CoA hydrolase: Elen_0736.
8. 1,4-Dihydroxy-2-naphthoate + all-trans-Polyprenyl diphosphate => Demethylmenaquinol. all-trans-Polyprenyl diphosphate + 1,4-Dihydroxy-2-naphthoate <=> Demethylmenaquinol + Diphosphate + CO2 (R10757, EC 2.5.1.74). Catalysed by 1,4-dihydroxy-2-naphthoate polyprenyltransferase: Elen_1594.
9. Demethylmenaquinol => Menaquinol. Demethylmenaquinol + S-Adenosyl-L-methionine <=> Menaquinol + S-Adenosyl-L-homocysteine (R09736, EC 2.1.1.163). Catalysed by demethylmenaquinone methyltransferase / 2-methoxy-6-polyprenyl-1,4-benzoquinol methylase: Elen_2836.

Thiamine biosynthesis, prokaryotes, AIR (+ DXP/tyrosine) => TMP/TPP (module M00127, partly present)
1. Sulfur-carrier protein => Adenylyl-[sulfur-carrier protein]. Sulfur-carrier protein + ATP <=> Adenylyl-[sulfur-carrier protein] + Diphosphate (R07459, EC 2.7.7.73). Catalysed by sulfur carrier protein ThiS adenylyltransferase: Elen_1748.
2. Adenylyl-[sulfur-carrier protein] => Thiocarboxy-[sulfur-carrier protein]. [Enzyme]-S-sulfanylcysteine + Adenylyl-[sulfur-carrier protein] + Reduced acceptor <=> AMP + Thiocarboxy-[sulfur-carrier protein] + [Enzyme]-cysteine + Acceptor (R07461, EC 2.8.1.4). Catalysed by tRNA uracil 4-sulfurtransferase: Elen_1658.
3. New starting compound: L-Tyrosine => Iminoglycine. L-Tyrosine + S-Adenosyl-L-methionine + Reduced acceptor <=> Iminoglycine + 4-Cresol + 5'-Deoxyadenosine + L-Methionine + Acceptor (R10246, EC 4.1.99.19). Catalysed by 2-iminoacetate synthase: Elen_1746.
4. 1-Deoxy-D-xylulose 5-phosphate + Iminoglycine + Thiocarboxy-[sulfur-carrier protein] => 2-[(2R,5Z)-2-Carboxy-4-methylthiazol-5(2H)-ylidene]ethyl phosphate. 1-Deoxy-D-xylulose 5-phosphate + Iminoglycine + Thiocarboxy-[sulfur-carrier protein] <=> 2-[(2R,5Z)-2-Carboxy-4-methylthiazol-5(2H)-ylidene]ethyl phosphate + Sulfur-carrier protein + 2 H2O (R10247, EC 2.8.1.10). Catalysed by thiazole synthase: Elen_1747.
5. 2-[(2R,5Z)-2-Carboxy-4-methylthiazol-5(2H)-ylidene]ethyl phosphate => 2-(2-Carboxy-4-methylthiazol-5-yl)ethyl phosphate. Reaction R09977. No gene is listed for this step.
6. New starting compound: Aminoimidazole ribotide => 4-Amino-2-methyl-5-(phosphooxymethyl)pyrimidine. Aminoimidazole ribotide + S-Adenosyl-L-methionine <=> 4-Amino-2-methyl-5-(phosphooxymethyl)pyrimidine + 5'-Deoxyadenosine + L-Methionine + Formate + CO (R03472, EC 4.1.99.17). Catalysed by phosphomethylpyrimidine synthase: Elen_2064.
7. 4-Amino-2-methyl-5-(phosphooxymethyl)pyrimidine => 4-Amino-5-hydroxymethyl-2-methylpyrimidine diphosphate. ATP + 4-Amino-2-methyl-5-(phosphooxymethyl)pyrimidine <=> ADP + 4-Amino-5-hydroxymethyl-2-methylpyrimidine diphosphate (R04509, EC 2.7.4.7). Catalysed by hydroxymethylpyrimidine/phosphomethylpyrimidine kinase: Elen_2061.
8. 4-Amino-5-hydroxymethyl-2-methylpyrimidine diphosphate + 2-(2-Carboxy-4-methylthiazol-5-yl)ethyl phosphate => Thiamin monophosphate. 4-Amino-5-hydroxymethyl-2-methylpyrimidine diphosphate + 2-(2-Carboxy-4-methylthiazol-5-yl)ethyl phosphate <=> Thiamin monophosphate + Diphosphate + CO2 (R10712, EC 2.5.1.3). Catalysed by thiamine-phosphate pyrophosphorylase: Elen_1745, Elen_2062.
9. Thiamin monophosphate => Thiamin diphosphate. Reaction R00617. No gene is listed for this step.

Heme biosynthesis, plants and bacteria, glutamate => heme (module M00121, partly present)
1. L-Glutamate => L-Glutamyl-tRNA(Glu). tRNA(Glu) + L-Glutamate + ATP <=> L-Glutamyl-tRNA(Glu) + Diphosphate + AMP (R05578, EC 6.1.1.17). Catalysed by glutamyl-tRNA synthetase: Elen_1302.
2. L-Glutamyl-tRNA(Glu) => (S)-4-Amino-5-oxopentanoate. L-Glutamyl-tRNA(Glu) + NADPH + H+ <=> (S)-4-Amino-5-oxopentanoate + tRNA(Glu) + NADP+ (R04109, EC 1.2.1.70). Catalysed by glutamyl-tRNA reductase: Elen_2071.
3. (S)-4-Amino-5-oxopentanoate => 5-Aminolevulinate. 5-Aminolevulinate <=> (S)-4-Amino-5-oxopentanoate (R02272, EC 5.4.3.8). Catalysed by glutamate-1-semialdehyde 2,1-aminomutase: Elen_2065.
4. 5-Aminolevulinate => Porphobilinogen. 2 5-Aminolevulinate <=> Porphobilinogen + 2 H2O (R00036, EC 4.2.1.24). Catalysed by porphobilinogen synthase: Elen_2067.
5. Porphobilinogen => Hydroxymethylbilane. 4 Porphobilinogen + H2O <=> Hydroxymethylbilane + 4 Ammonia (R00084, EC 2.5.1.61). Catalysed by hydroxymethylbilane synthase: Elen_2070.
6. Hydroxymethylbilane => Uroporphyrinogen III. Hydroxymethylbilane <=> Uroporphyrinogen III + H2O (R03165, EC 4.2.1.75). Catalysed by uroporphyrinogen III methyltransferase / synthase: Elen_2069.
7. Uroporphyrinogen III => Coproporphyrinogen III. Reaction R03197. No gene is listed for this step.
8. Coproporphyrinogen III => Protoporphyrinogen IX. Reaction R03220 or R06895. No gene is listed for this step.
9. Protoporphyrinogen IX => Protoporphyrin. Reaction R03222 or R09489 or R12605. No gene is listed for this step.
10. Protoporphyrin => Heme. Protoporphyrin + Fe2+ <=> Heme + 2 H+ (R00310, EC 4.98.1.1). Catalysed by protoporphyrin/coproporphyrin ferrochelatase: Elen_1561.

Siroheme biosynthesis, glutamyl-tRNA => siroheme (module M00846, partly present)
1. L-Glutamyl-tRNA(Glu) => (S)-4-Amino-5-oxopentanoate. Reaction R04109 (Elen_2071), as in step 2 of module M00121.
2. (S)-4-Amino-5-oxopentanoate => 5-Aminolevulinate. Reaction R02272 (Elen_2065), as in step 3 of module M00121.
3. 5-Aminolevulinate => Porphobilinogen. Reaction R00036 (Elen_2067), as in step 4 of module M00121.
4. Porphobilinogen => Hydroxymethylbilane. Reaction R00084 (Elen_2070), as in step 5 of module M00121.
5. Hydroxymethylbilane => Uroporphyrinogen III. Reaction R03165 (Elen_2069), as in step 6 of module M00121.
6. Uroporphyrinogen III => Precorrin 2. 2 S-Adenosyl-L-methionine + Uroporphyrinogen III <=> 2 S-Adenosyl-L-homocysteine + Precorrin 2 (R03194, EC 2.1.1.107). Catalysed by uroporphyrinogen III methyltransferase / synthase: Elen_2069.
7. Precorrin 2 => Sirohydrochlorin. Precorrin 2 + NAD+ <=> Sirohydrochlorin + NADH + H+ (R03947, EC 1.3.1.76). Catalysed by precorrin-2 dehydrogenase: Elen_2072.
8. Sirohydrochlorin => Siroheme. Reaction R02864. No gene is listed for this step.

De novo pyrimidine biosynthesis, glutamine (+ PRPP) => UMP (module M00051, partly present)
1. L-Glutamine => Carbamoyl phosphate. 2 ATP + L-Glutamine + HCO3- + H2O <=> 2 ADP + Orthophosphate + L-Glutamate + Carbamoyl phosphate (R00575, EC 6.3.5.5). Catalysed by carbamoyl-phosphate synthase large subunit: Elen_1670; carbamoyl-phosphate synthase small subunit: Elen_1671.
2. Carbamoyl phosphate => N-Carbamoyl-L-aspartate. Carbamoyl phosphate + L-Aspartate <=> Orthophosphate + N-Carbamoyl-L-aspartate (R01397, EC 2.1.3.2). Catalysed by aspartate carbamoyltransferase catalytic subunit: Elen_1674.
3. N-Carbamoyl-L-aspartate => (S)-Dihydroorotate. (S)-Dihydroorotate + H2O <=> N-Carbamoyl-L-aspartate (R01993, EC 3.5.2.3). Catalysed by dihydroorotase: Elen_1673.
4. (S)-Dihydroorotate => Orotate. (S)-Dihydroorotate + NAD+ <=> Orotate + H+ + NADH (R01869, EC 1.3.1.14). Catalysed by dihydroorotate dehydrogenase electron transfer subunit: Elen_1664; dihydroorotate dehydrogenase (NAD+) catalytic subunit: Elen_1663.
5. Orotate + 5-Phospho-alpha-D-ribose 1-diphosphate => Orotidine 5'-phosphate. Orotidine 5'-phosphate + Diphosphate <=> Orotate + 5-Phospho-alpha-D-ribose 1-diphosphate (R01870, EC 2.4.2.10). Catalysed by orotate phosphoribosyltransferase: Elen_0287.
6. Orotidine 5'-phosphate => UMP. Orotidine 5'-phosphate <=> UMP + CO2 (R00965, EC 4.1.1.23). Catalysed by orotidine-5'-phosphate decarboxylase: Elen_1662.

Pimeloyl-ACP biosynthesis, BioC-BioH pathway, malonyl-ACP => pimeloyl-ACP (module M00572, partly present)
1. Malonyl-[acyl-carrier protein] => Malonyl-[acp] methyl ester. Reaction R09543. No gene is listed for this step.
2. Malonyl-[acp] methyl ester => 3-Ketoglutaryl-[acp] methyl ester. Malonyl-[acp] methyl ester + Malonyl-[acyl-carrier protein] <=> 3-Ketoglutaryl-[acp] methyl ester + CO2 + Acyl-carrier protein (R10115, EC 2.3.1.179). Catalysed by 3-oxoacyl-[acyl-carrier-protein] synthase II: Elen_1986.
3. 3-Ketoglutaryl-[acp] methyl ester => 3-Hydroxyglutaryl-[acp] methyl ester. 3-Ketoglutaryl-[acp] methyl ester + NADPH + H+ <=> 3-Hydroxyglutaryl-[acp] methyl ester + NADP+ (R10116, EC 1.1.1.100). Catalysed by 3-oxoacyl-[acyl-carrier protein] reductase: Elen_0359, Elen_1987.
4. 3-Hydroxyglutaryl-[acp] methyl ester => Enoylglutaryl-[acp] methyl ester. 3-Hydroxyglutaryl-[acp] methyl ester <=> Enoylglutaryl-[acp] methyl ester + H2O (R10117, EC 4.2.1.59). Catalysed by 3-hydroxyacyl-[acyl-carrier-protein] dehydratase: Elen_1985.
5. Enoylglutaryl-[acp] methyl ester => Glutaryl-[acp] methyl ester. Reaction R10118. No gene is listed for this step.
6. Glutaryl-[acp] methyl ester => 3-Ketopimeloyl-[acp] methyl ester. Glutaryl-[acp] methyl ester + Malonyl-[acyl-carrier protein] <=> 3-Ketopimeloyl-[acp] methyl ester + CO2 + Acyl-carrier protein (R10119, EC 2.3.1.179). Catalysed by 3-oxoacyl-[acyl-carrier-protein] synthase II: Elen_1986.
7. 3-Ketopimeloyl-[acp] methyl ester => 3-Hydroxypimeloyl-[acp] methyl ester. 3-Ketopimeloyl-[acp] methyl ester + NADPH + H+ <=> 3-Hydroxypimeloyl-[acp] methyl ester + NADP+ (R10120, EC 1.1.1.100). Catalysed by 3-oxoacyl-[acyl-carrier protein] reductase: Elen_0359, Elen_1987.
8. 3-Hydroxypimeloyl-[acp] methyl ester => Enoylpimeloyl-[acp] methyl ester. 3-Hydroxypimeloyl-[acp] methyl ester <=> Enoylpimeloyl-[acp] methyl ester + H2O (R10121, EC 4.2.1.59). Catalysed by 3-hydroxyacyl-[acyl-carrier-protein] dehydratase: Elen_1985.
9. Enoylpimeloyl-[acp] methyl ester => Pimeloyl-[acyl-carrier protein] methyl ester. Reaction R10122. No gene is listed for this step.
10. Pimeloyl-[acyl-carrier protein] methyl ester => Pimeloyl-[acyl-carrier protein]. Reaction R09725. No gene is listed for this step.

Pantothenate biosynthesis, valine/L-aspartate => pantothenate (module M00119, partly present)
1. L-Valine <=> 3-Methyl-2-oxobutanoic acid. L-Valine + 2-Oxoglutarate <=> 3-Methyl-2-oxobutanoic acid + L-Glutamate (R01214, EC 2.6.1.42). Catalysed by branched-chain amino acid aminotransferase: Elen_0379.
2. 3-Methyl-2-oxobutanoic acid => 2-Dehydropantoate. 5,10-Methylenetetrahydrofolate + 3-Methyl-2-oxobutanoic acid + H2O <=> Tetrahydrofolate + 2-Dehydropantoate (R01226, EC 2.1.2.11). Catalysed by 3-methyl-2-oxobutanoate hydroxymethyltransferase: Elen_3015.
3. 2-Dehydropantoate => (R)-Pantoate. Reaction R02472. No gene is listed for this step.
4. New starting compound: L-Aspartate => beta-Alanine. L-Aspartate <=> beta-Alanine + CO2 (R00489, EC 4.1.1.11). Catalysed by aspartate 1-decarboxylase: Elen_3013.
5. (R)-Pantoate + beta-Alanine => Pantothenate. ATP + (R)-Pantoate + beta-Alanine <=> AMP + Diphosphate + Pantothenate (R02473, EC 6.3.2.1). Catalysed by pantoate--beta-alanine ligase: Elen_3014.

Molybdenum cofactor biosynthesis, GTP => molybdenum cofactor (module M00880, partly present)
1. GTP => (8S)-3',8-Cyclo-7,8-dihydroguanosine 5'-triphosphate. GTP + S-Adenosyl-L-methionine + Reduced acceptor <=> (8S)-3',8-Cyclo-7,8-dihydroguanosine 5'-triphosphate + 5'-Deoxyadenosine + L-Methionine + Acceptor (R09394, EC 4.1.99.22). Catalysed by GTP 3',8-cyclase: Elen_2195.
2. (8S)-3',8-Cyclo-7,8-dihydroguanosine 5'-triphosphate => Precursor Z. (8S)-3',8-Cyclo-7,8-dihydroguanosine 5'-triphosphate + H2O <=> Precursor Z + Diphosphate (R11372, EC 4.6.1.17). Catalysed by cyclic pyranopterin monophosphate synthase: Elen_2194.
3. Precursor Z => Molybdopterin. Reaction R09395. No gene is listed for this step.
4. Molybdopterin => Adenylated molybdopterin. ATP + Molybdopterin <=> Diphosphate + Adenylated molybdopterin (R09726, EC 2.7.7.75). Catalysed by molybdopterin adenylyltransferase: Elen_2791.
5. Adenylated molybdopterin => Molybdoenzyme molybdenum cofactor. Adenylated molybdopterin + Molybdate <=> Molybdoenzyme molybdenum cofactor + AMP + H2O (R09735, EC 2.10.1.1). Catalysed by molybdopterin molybdotransferase: Elen_1118, Elen_2792.

Further reactions
* Riboflavin => FMN. ATP + Riboflavin <=> ADP + FMN (R00549, EC 2.7.1.26). Catalysed by riboflavin kinase / FMN adenylyltransferase: Elen_1806.
* FMN => FAD. ATP + FMN <=> Diphosphate + FAD (R00161, EC 2.7.7.2). Catalysed by riboflavin kinase / FMN adenylyltransferase: Elen_1806.
* 2-Methoxy-6-all-trans-polyprenyl-1,4-benzoquinol => 5-Methoxy-2-methyl-3-(all-trans-polyprenyl)benzene-1,4-diol. S-Adenosyl-L-methionine + 2-Methoxy-6-all-trans-polyprenyl-1,4-benzoquinol <=> S-Adenosyl-L-homocysteine + 5-Methoxy-2-methyl-3-(all-trans-polyprenyl)benzene-1,4-diol (R09737, EC 2.1.1.201). Catalysed by demethylmenaquinone methyltransferase / 2-methoxy-6-polyprenyl-1,4-benzoquinol methylase: Elen_2836.
* Cob(II)yrinate a,c diamide => Adenosyl cobyrinate a,c diamide. 2 ATP + 2 Cob(II)yrinate a,c diamide + [Reduced NADPH---hemoprotein reductase] <=> 2 Triphosphate + 2 Adenosyl cobyrinate a,c diamide + [Oxidized NADPH---hemoprotein reductase] (R12184, EC 2.5.1.17). Catalysed by cob(I)alamin adenosyltransferase: Elen_1021.
* Coproporphyrin III => Fe-coproporphyrin III. Fe-coproporphyrin III + 2 H+ <=> Coproporphyrin III + Fe2+ (R11329, EC 4.99.1.9). Catalysed by protoporphyrin/coproporphyrin ferrochelatase: Elen_1561.
* Nicotinate D-ribonucleotide => Deamino-NAD+. ATP + Nicotinate D-ribonucleotide <=> Diphosphate + Deamino-NAD+ (R03005, EC 2.7.7.18). Catalysed by nicotinate-nucleotide adenylyltransferase: Elen_2008.
* Deamino-NAD+ => NAD+. ATP + Deamino-NAD+ + Ammonia <=> AMP + Diphosphate + NAD+ (R00189, EC 6.3.1.5). Catalysed by NAD+ synthase: Elen_2828.
* 6-(Hydroxymethyl)-7,8-dihydropterin => Dihydropteroate. 6-(Hydroxymethyl)-7,8-dihydropterin + 4-Aminobenzoate <=> Dihydropteroate + H2O (R03066, EC 2.5.1.15). Catalysed by dihydropteroate synthase: Elen_2895.
* 6-Hydroxymethyl-7,8-dihydropterin diphosphate => Dihydropteroate. 6-Hydroxymethyl-7,8-dihydropterin diphosphate + 4-Aminobenzoate <=> Diphosphate + Dihydropteroate (R03067, EC 2.5.1.15). Catalysed by dihydropteroate synthase: Elen_2895.
* Dihydropteroate => Dihydrofolate. ATP + Dihydropteroate + L-Glutamate <=> ADP + Orthophosphate + Dihydrofolate (R02237, EC 6.3.2.12, 6.3.2.17). Catalysed by dihydrofolate synthase / folylpolyglutamate synthase: Elen_2780.
* D-Glucose 1-phosphate => UDP-glucose. UTP + D-Glucose 1-phosphate <=> Diphosphate + UDP-glucose (R00289, EC 2.7.7.9). Catalysed by UTP--glucose-1-phosphate uridylyltransferase: Elen_2578.
* 2-Oxo-3-hydroxy-4-phosphobutanoate <=> O-Phospho-4-hydroxy-L-threonine. O-Phospho-4-hydroxy-L-threonine + 2-Oxoglutarate <=> 2-Oxo-3-hydroxy-4-phosphobutanoate + L-Glutamate (R05085, EC 2.6.1.52). Catalysed by phosphoserine aminotransferase: Elen_1324.
* Thiamine => Thiamin diphosphate. ATP + Thiamine <=> AMP + Thiamin diphosphate (R00619, EC 2.7.6.2). Catalysed by thiamine pyrophosphokinase: Elen_2073.
* 3-Aminopropanal => beta-Alanine. 3-Aminopropanal + NAD+ + H2O <=> beta-Alanine + NADH + H+ (R00904, EC 1.2.1.3). Catalysed by aldehyde dehydrogenase (NAD+): Elen_1838, Elen_2479.
* L-Glutamate => gamma-L-Glutamyl-L-cysteine. ATP + L-Glutamate + L-Cysteine <=> ADP + Orthophosphate + gamma-L-Glutamyl-L-cysteine (R00894, EC 6.3.2.2). Catalysed by glutamate---cysteine ligase: Elen_2348.
* D-Ribose 5-phosphate + D-Glyceraldehyde 3-phosphate + L-Glutamine => Pyridoxal phosphate. D-Ribose 5-phosphate + D-Glyceraldehyde 3-phosphate + L-Glutamine <=> Pyridoxal phosphate + L-Glutamate + 3 H2O + Orthophosphate (R10089, EC 4.3.3.6). Catalysed by pyridoxal 5'-phosphate synthase pdxS subunit: Elen_1109; pyridoxal 5'-phosphate synthase pdxT subunit: Elen_1110.
* Phylloquinone => Phylloquinol. Phylloquinone + NADH + H+ <=> Phylloquinol + NAD+ (R03816, EC 1.6.5.2). Catalysed by NAD(P)H dehydrogenase (quinone): Elen_0321.
* GTP => 7,8-Dihydroneopterin 3'-triphosphate. GTP + H2O <=> 7,8-Dihydroneopterin 3'-triphosphate + Formate (R00424, EC 3.5.4.16). Catalysed by GTP cyclohydrolase IA: Elen_0121.
* 7,8-Dihydroneopterin 3'-triphosphate => 6-Pyruvoyltetrahydropterin. 7,8-Dihydroneopterin 3'-triphosphate <=> 6-Pyruvoyltetrahydropterin + Triphosphate (R04286, EC 4.2.3.12). Catalysed by 6-pyruvoyltetrahydropterin/6-carboxytetrahydropterin synthase: Elen_0320.
* 4-Methyl-5-(2-phosphooxyethyl)thiazole + 4-Amino-5-hydroxymethyl-2-methylpyrimidine diphosphate => Thiamin monophosphate. 4-Amino-5-hydroxymethyl-2-methylpyrimidine diphosphate + 4-Methyl-5-(2-phosphooxyethyl)thiazole <=> Diphosphate + Thiamin monophosphate (R03223, EC 2.5.1.3). Catalysed by thiamine-phosphate pyrophosphorylase: Elen_1745, Elen_2062.
* Menaquinone => Menaquinol. Menaquinone + H+ + NADH <=> Menaquinol + NAD+ (R02964, EC 1.6.5.2). Catalysed by NAD(P)H dehydrogenase (quinone): Elen_0321.
* NAD+ => NADP+. ATP + NAD+ <=> ADP + NADP+ (R00104, EC 2.7.1.23). Catalysed by NAD+ kinase: Elen_2116.
* Tetrahydrofolate <=> THF-L-glutamate. ATP + Tetrahydrofolate + L-Glutamate <=> ADP + Orthophosphate + THF-L-glutamate (R00942, EC 6.3.2.17). Catalysed by dihydrofolate synthase / folylpolyglutamate synthase: Elen_2780.
* 4-Amino-5-hydroxymethyl-2-methylpyrimidine => 4-Amino-2-methyl-5-(phosphooxymethyl)pyrimidine. ATP + 4-Amino-5-hydroxymethyl-2-methylpyrimidine <=> ADP + 4-Amino-2-methyl-5-(phosphooxymethyl)pyrimidine (R03471, EC 2.7.1.49). Catalysed by hydroxymethylpyrimidine/phosphomethylpyrimidine kinase: Elen_2061.
* 5-(2-Hydroxyethyl)-4-methylthiazole => 4-Methyl-5-(2-phosphooxyethyl)thiazole. ATP + 5-(2-Hydroxyethyl)-4-methylthiazole <=> ADP + 4-Methyl-5-(2-phosphooxyethyl)thiazole (R04448, EC 2.7.1.50). Catalysed by hydroxyethylthiazole kinase: Elen_2063.
* Pyridoxal <=> Pyridoxal phosphate. ATP + Pyridoxal <=> ADP + Pyridoxal phosphate (R00174, EC 2.7.1.35). Catalysed by pyridoxine kinase: Elen_2994.
* L-Methionine => S-Adenosyl-L-methionine. Orthophosphate + Diphosphate + S-Adenosyl-L-methionine <=> ATP + L-Methionine + H2O (R00177, EC 2.5.1.6). Catalysed by S-adenosylmethionine synthetase: Elen_1306.
* Nicotinate => Nicotinate D-ribonucleotide. Nicotinate D-ribonucleotide + Diphosphate + ADP + Orthophosphate <=> Nicotinate + 5-Phospho-alpha-D-ribose 1-diphosphate + ATP + H2O + H+ (R01724, EC 6.3.4.21). Catalysed by nicotinate phosphoribosyltransferase: Elen_1148.
* Cob(I)alamin => Cobamide coenzyme. ATP + Cob(I)alamin <=> Triphosphate + Cobamide coenzyme (R01492, EC 2.5.1.17). Catalysed by cob(I)alamin adenosyltransferase: Elen_1021.
* Pyridoxine <=> Pyridoxine phosphate. ATP + Pyridoxine <=> ADP + Pyridoxine phosphate (R01909, EC 2.7.1.35). Catalysed by pyridoxine kinase: Elen_2994.
* L-Cysteine => [Enzyme]-S-sulfanylcysteine. [Enzyme]-cysteine + L-Cysteine <=> [Enzyme]-S-sulfanylcysteine + L-Alanine (R07460, EC 2.8.1.7). Catalysed by cysteine desulfurase: Elen_0618, Elen_1347.
* THF-polyglutamate <=> THF-polyglutamate. ATP + THF-polyglutamate(n) + L-Glutamate <=> ADP + Orthophosphate + THF-polyglutamate(n+1) (R04241, EC 6.3.2.17). Catalysed by dihydrofolate synthase / folylpolyglutamate synthase: Elen_2780.

Modules complete in this genome
* Adenine ribonucleotide biosynthesis, IMP => ADP,ATP (M00049)
* Pyrimidine ribonucleotide biosynthesis, UMP => UDP/UTP,CDP/CTP (M00052)
* C1-unit interconversion, prokaryotes (M00140)
* Coenzyme A biosynthesis, pantothenate => CoA (M00120)
* Heme biosynthesis, archaea, siroheme => heme (M00847)
* Pyridoxal phosphate biosynthesis, R5P + glyceraldehyde-3P + glutamine => pyridoxal-P (M00916)
